Gut microbiome atlas model msp_0601c: Pentose phosphate pathway
Organism: Anaerofustis stercorihominis (metagenomic species pangenome msp_0601c)
12 reactions.
The model file names no subsystems; reactions are grouped by the subsystem or pathway that their identifiers have in BiGG, VMH, KEGG or MetaCyc, so a group may be only a fragment of its pathway.

1. D-Ribose 1,5-phosphomutase (rxn00778), EC 5.4.2.2, 5.4.2.7
   Ribose 1-phosphate ⇌ ribose-5-phosphate  (cytosol)

2. ATP:D-ribose-5-phosphate pyrophosphotransferase (rxn00770), EC 2.7.6.1
   ATP + ribose-5-phosphate → AMP + PRPP  (cytosol)

3. D-Ribose-5-phosphate ketol-isomerase (rxn00777), EC 5.3.1.6
   ribose-5-phosphate ⇌ D-Ribulose5-phosphate  (cytosol)

4. D-Ribulose-5-phosphate 3-epimerase (rxn01116), EC 5.1.3.1
   D-Ribulose5-phosphate ⇌ D-Xylulose5-phosphate  (cytosol)

5. D-arabino-3-Hexulose 6-phosphate formaldehyde-lyase (rxn03643), EC 4.1.2.-
   Formaldehyde + D-Ribulose5-phosphate → D-arabino-6-Phospho-hex-3-ulose  (cytosol)

6. 2-Deoxy-D-ribose-5-phosphate acetaldehyde-lyase (rxn00784), EC 4.1.2.4
   deoxyribose-5-phosphate ⇌ Acetaldehyde + Glyceraldehyde3-phosphate  (cytosol)

7. Sedoheptulose-7-phosphate:D-glyceraldehyde-3-phosphate (rxn01200), EC 2.2.1.1
   Glyceraldehyde3-phosphate + Sedoheptulose7-phosphate → ribose-5-phosphate + D-Xylulose5-phosphate  (cytosol)

8. Sedoheptulose-7-phosphate:D-glyceraldehyde-3-phosphate (rxn01333), EC 2.2.1.2
   Glyceraldehyde3-phosphate + Sedoheptulose7-phosphate ⇌ D-fructose-6-phosphate + D-Erythrose4-phosphate  (cytosol)

9. 2-dehydro-3-deoxy-D-gluconate-6-phosphate (rxn03884), EC 4.1.2.14
   2-Keto-3-deoxy-6-phosphogluconate ⇌ Pyruvate + Glyceraldehyde3-phosphate  (cytosol)

10. beta-D-Glucose:NAD+ 1-oxoreductase (rxn01108), EC 1.1.1.47
   NAD + beta-D-Glucose ⇌ NADH + H+ + Gluconolactone  (cytosol)

11. beta-D-Glucose:NADP+ 1-oxoreductase (rxn01109), EC 1.1.1.47
   NADP + beta-D-Glucose ⇌ NADPH + H+ + Gluconolactone  (cytosol)

12. glycerate kinase (rxn08647), EC 2.7.1.31
   ATP + Glycerate → ADP + 2-Phospho-D-glycerate  (cytosol)